AGORA2 Klebsiella pneumoniae subsp pneumoniae WGLW1: Transport, periplasmatic (part 2 of 2)
Organism: Klebsiella pneumoniae subsp pneumoniae WGLW1
475 reactions.
Reactions are grouped by the subsystem they have in other AGORA2 strains.

238. Glycyl-L-methionine transport via ABC system, periplasmatic (GLYMETabcpp)
   ATP [cytoplasm] + Glycyl-L-methionine [periplasm] + H2O [cytoplasm] → ADP [cytoplasm] + Glycyl-L-methionine [cytoplasm] + H+ [cytoplasm] + phosphate [cytoplasm]

239. Glycylphenylalanine diffusion extracellular to periplasm (GLYPHEtex)
   Glycylphenylalanine [extracellular] ⇌ Glycylphenylalanine [periplasm]

240. Glycyl-L-phenylalanine transport via ABC system, periplasmatic (GLYPHEabcpp)
   ATP [cytoplasm] + Glycylphenylalanine [periplasm] + H2O [cytoplasm] → ADP [cytoplasm] + Glycylphenylalanine [cytoplasm] + H+ [cytoplasm] + phosphate [cytoplasm]

241. Glycylproline diffusion extracellular to periplasm (GLYPROtex)
   Glycylproline [extracellular] ⇌ Glycylproline [periplasm]

242. Glycyl-L-proline transport via ABC system, periplasmatic (GLYPROabcpp)
   ATP [cytoplasm] + Glycylproline [periplasm] + H2O [cytoplasm] → ADP [cytoplasm] + Glycylproline [cytoplasm] + H+ [cytoplasm] + phosphate [cytoplasm]

243. Glycyl-L-tyrosine diffusion extracellular to periplasm (GLYTYRtex)
   Glycyl-L-tyrosine [extracellular] ⇌ Glycyl-L-tyrosine [periplasm]

244. Glycyl-L-tyrosine transport via ABC system, periplasmatic (GLYTYRabcpp)
   ATP [cytoplasm] + Glycyl-L-tyrosine [periplasm] + H2O [cytoplasm] → ADP [cytoplasm] + Glycyl-L-tyrosine [cytoplasm] + H+ [cytoplasm] + phosphate [cytoplasm]

245. Glycine diffusion extracellular to periplasm (GLYtex)
   Glycine [extracellular] ⇌ Glycine [periplasm]

246. Glycine Reversible Transport via Proton Symport, periplasmatic (GLYt2rpp)
   Glycine [periplasm] + H+ [periplasm] ⇌ Glycine [cytoplasm] + H+ [cytoplasm]

247. Guanosine diffusion extracellular to periplasm (GSNtex)
   Guanosine [extracellular] ⇌ Guanosine [periplasm]

248. Guanosine Transport in via Proton Symport Reversible, periplasmatic (GSNt2rpp)
   Guanosine [periplasm] + H+ [periplasm] ⇌ Guanosine [cytoplasm] + H+ [cytoplasm]

249. Water diffusion extracellular to periplasm (H2Otex)
   H2O [extracellular] ⇌ H2O [periplasm]

250. H2O Transport via Diffusion, periplasmatic (H2Otpp)
   H2O [periplasm] ⇌ H2O [cytoplasm]

251. hydrogen transport, periplasmatic (H2tdpp)
   Hydrogen [cytoplasm] ⇌ Hydrogen [periplasm]

252. Hydrogen diffusion extracellular to periplasm (H2tex)
   Hydrogen [extracellular] ⇌ Hydrogen [periplasm]

253. Malonate diffusion extracellular to periplasm (HC00319tex)
   Malonate [extracellular] ⇌ Malonate [periplasm]

254. Transport of malonate [extraorganism-cytosol](secondary symport), periplasmatic (MALNtpp)
   Malonate [periplasm] + Sodium [periplasm] ⇌ Malonate [cytoplasm] + Sodium [cytoplasm]

255. Hexadecanoate (n-C16:0) diffusion extracellular to periplasm (HDCAtex)
   Hexadecanoate (n-C16:0) [extracellular] ⇌ Hexadecanoate (n-C16:0) [periplasm]

256. Hexadecanoate transport via proton symport, periplasmatic (HDCAt2pp)
   H+ [periplasm] + Hexadecanoate (n-C16:0) [periplasm] → H+ [cytoplasm] + Hexadecanoate (n-C16:0) [cytoplasm]

257. hexanesulfonate diffusion extracellular to periplasm (HEXStex)
   hexanesulfonate [extracellular] ⇌ hexanesulfonate [periplasm]

258. hexanesulfonate transport via ABC system, periplasmatic (HEXSabcpp)
   ATP [cytoplasm] + H2O [cytoplasm] + hexanesulfonate [periplasm] → ADP [cytoplasm] + H+ [cytoplasm] + hexanesulfonate [cytoplasm] + phosphate [cytoplasm]

259. Mercury (Hg+2) ABC transporter, periplasmatic (HG2abcpp)
   ATP [cytoplasm] + H2O [cytoplasm] + Hg2+ [cytoplasm] → ADP [cytoplasm] + H+ [cytoplasm] + Hg2+ [periplasm] + phosphate [cytoplasm]

260. Hg2+ diffusion extracellular to periplasm (HG2tex)
   Hg2+ [extracellular] ⇌ Hg2+ [periplasm]

261. L-histidine diffusion extracellular to periplasm (HIS_Ltex)
   L-histidine [extracellular] ⇌ L-histidine [periplasm]

262. L-histidine transport via ABC system, periplasmatic (HISabcpp), EC 3.6.3.21
   ATP [cytoplasm] + H2O [cytoplasm] + L-histidine [periplasm] → ADP [cytoplasm] + H+ [cytoplasm] + L-histidine [cytoplasm] + phosphate [cytoplasm]

263. L-histidine reversible transport via proton symport, periplasmatic (HISt2rpp)
   H+ [periplasm] + L-histidine [periplasm] ⇌ H+ [cytoplasm] + L-histidine [cytoplasm]

264. Hypoxanthine diffusion extracellular to periplasm (HXANtex)
   Hypoxanthine [extracellular] ⇌ Hypoxanthine [periplasm]

265. Hypoxanthine transport irreversible, periplasmatic (HYXNtipp)
   Hypoxanthine [periplasm] → Hypoxanthine [cytoplasm]

266. proton diffusion extracellular to periplasm (Htex)
   H+ [extracellular] ⇌ H+ [periplasm]

267. L-isoleucine diffusion extracellular to periplasm (ILE_Ltex)
   L-isoleucine [extracellular] ⇌ L-isoleucine [periplasm]

268. L-isoleucine transport via ABC system, periplasmatic (ILEabcpp)
   ATP [cytoplasm] + H2O [cytoplasm] + L-isoleucine [periplasm] → ADP [cytoplasm] + H+ [cytoplasm] + L-isoleucine [cytoplasm] + phosphate [cytoplasm]

269. L-isoleucine reversible transport via proton symport, periplasmatic (ILEt2rpp)
   H+ [periplasm] + L-isoleucine [periplasm] ⇌ H+ [cytoplasm] + L-isoleucine [cytoplasm]

270. myo-inositol diffusion extracellular to periplasm (INOSTtex)
   myo-inositol [extracellular] ⇌ myo-inositol [periplasm]

271. Transport of Inositol via Proton Symport, periplasmatic (INSTt2rpp)
   H+ [periplasm] + myo-inositol [periplasm] ⇌ H+ [cytoplasm] + myo-inositol [cytoplasm]

272. Inosine diffusion extracellular to periplasm (INStex)
   Inosine [extracellular] ⇌ Inosine [periplasm]

273. Inosine Transport in via Proton Symport, Reversible, periplasmatic (INSt2pp)
   H+ [periplasm] + Inosine [periplasm] ⇌ H+ [cytoplasm] + Inosine [cytoplasm]

274. Isethionic acid diffusion extracellular to periplasm (ISETACtex)
   Isethionic acid [extracellular] ⇌ Isethionic acid [periplasm]

275. isethionate transport via ABC system, periplasmatic (ISETACabcpp)
   ATP [cytoplasm] + H2O [cytoplasm] + Isethionic acid [periplasm] → ADP [cytoplasm] + H+ [cytoplasm] + Isethionic acid [cytoplasm] + phosphate [cytoplasm]

276. Isoniazid diffusion extracellular to periplasm (ISNZDtex)
   Isoniazid [extracellular] ⇌ Isoniazid [periplasm]

277. Isoniazid permease, periplasmatic (ISNZDppp)
   Isoniazid [periplasm] ⇌ Isoniazid [cytoplasm]

278. Kestopentaose (4 fru, 1 glc inulin-type fructo-oligosaccharide) diffusion extracellular to periplasm (KESTOPTtex)
   Kestopentaose (4 fru, 1 glc inulin-type fructo-oligosaccharide) [extracellular] ⇌ Kestopentaose (4 fru, 1 glc inulin-type fructo-oligosaccharide) [periplasm]

279. Kestotetraose (3 fru, 1 glc inulin-type fructo-oligosaccharide) diffusion extracellular to periplasm (KESTOTTRtex)
   Kestotetraose (3 fru, 1 glc inulin-type fructo-oligosaccharide) [extracellular] ⇌ Kestotetraose (3 fru, 1 glc inulin-type fructo-oligosaccharide) [periplasm]

280. Kestose (2 fru, 1 glc inulin-type fructo-oligosaccharide) diffusion extracellular to periplasm (KESTOtex)
   Kestose (2 fru, 1 glc inulin-type fructo-oligosaccharide) [extracellular] ⇌ Kestose (2 fru, 1 glc inulin-type fructo-oligosaccharide) [periplasm]

281. potassium diffusion extracellular to periplasm (Ktex)
   potassium [extracellular] ⇌ potassium [periplasm]

282. potassium transport via uniport reversible (facilitated diffusion), periplasmatic (Kt1rpp)
   potassium [periplasm] ⇌ potassium [cytoplasm]

283. potassium proton antiporter irreversible, periplasmatic (Kt3pp)
   H+ [periplasm] + potassium [cytoplasm] → H+ [cytoplasm] + potassium [periplasm]

284. Lactulose diffusion extracellular to periplasm (LACTLtex)
   Lactulose [extracellular] ⇌ Lactulose [periplasm]

285. Lactulose transport via proton symport, periplasmatic (LACTLtpp)
   H+ [periplasm] + Lactulose [periplasm] ⇌ H+ [cytoplasm] + Lactulose [cytoplasm]

286. D-lactate diffusion extracellular to periplasm (LAC_Dtex)
   D-lactate [extracellular] ⇌ D-lactate [periplasm]

287. D-Lactate Transport via Proton Symport, periplasmatic (D_LACt2pp)
   H+ [periplasm] + D-lactate [periplasm] ⇌ H+ [cytoplasm] + D-lactate [cytoplasm]

288. L-lactate diffusion extracellular to periplasm (LAC_Ltex)
   L-lactate [extracellular] ⇌ L-lactate [periplasm]

289. L-Lactate Reversible Transport via Proton Symport, periplasmatic (L_LACt2rpp)
   H+ [periplasm] + L-lactate [periplasm] ⇌ H+ [cytoplasm] + L-lactate [cytoplasm]

290. Lactose diffusion extracellular to periplasm (LCTStex)
   Lactose [extracellular] ⇌ Lactose [periplasm]

291. lactose transport via ABC system (import), periplasmatic (LCTSabcpp)
   ATP [cytoplasm] + H2O [cytoplasm] + Lactose [periplasm] → ADP [cytoplasm] + H+ [cytoplasm] + Lactose [cytoplasm] + phosphate [cytoplasm]

292. Lactose transport via proton symport, periplasmatic (LCTStpp)
   H+ [periplasm] + Lactose [periplasm] ⇌ H+ [cytoplasm] + Lactose [cytoplasm]

293. L-cysteate(1-) diffusion extracellular to periplasm (LCYSTtex)
   L-cysteate(1-) [extracellular] ⇌ L-cysteate(1-) [periplasm]

294. L-cysteate transport via ABC system, periplasmatic (LCYSTabcpp)
   L-cysteate(1-) [periplasm] + ATP [cytoplasm] + H2O [cytoplasm] → L-cysteate(1-) [cytoplasm] + ADP [cytoplasm] + H+ [cytoplasm] + phosphate [cytoplasm]

295. L-leucine diffusion extracellular to periplasm (LEU_Ltex)
   L-leucine [extracellular] ⇌ L-leucine [periplasm]

296. L-leucine transport via ABC system, periplasmatic (LEUabcpp)
   ATP [cytoplasm] + H2O [cytoplasm] + L-leucine [periplasm] → ADP [cytoplasm] + H+ [cytoplasm] + L-leucine [cytoplasm] + phosphate [cytoplasm]

297. L-leucine reversible transport via proton symport, periplasmatic (LEUt2rpp)
   H+ [periplasm] + L-leucine [periplasm] ⇌ H+ [cytoplasm] + L-leucine [cytoplasm]

298. Glycodeoxycholic Acid diffusion extracellular to periplasm (M01989tex)
   Glycodeoxycholic Acid [extracellular] ⇌ Glycodeoxycholic Acid [periplasm]

299. Maltohexaose diffusion extracellular to periplasm (MALTHXtex)
   Maltohexaose [extracellular] ⇌ Maltohexaose [periplasm]

300. maltohexaose transport via ABC system, periplasmatic (MALTHXabcpp)
   ATP [cytoplasm] + H2O [cytoplasm] + Maltohexaose [periplasm] → ADP [cytoplasm] + H+ [cytoplasm] + Maltohexaose [cytoplasm] + phosphate [cytoplasm]

301. maltotriose diffusion extracellular to periplasm (MALTTRtex)
   maltotriose [extracellular] ⇌ maltotriose [periplasm]

302. Maltotriose transport via ABC system, periplasmatic (MALTTRabcpp), EC 3.6.3
   ATP [cytoplasm] + H2O [cytoplasm] + maltotriose [periplasm] → ADP [cytoplasm] + H+ [cytoplasm] + maltotriose [cytoplasm] + phosphate [cytoplasm]

303. Maltose diffusion extracellular to periplasm (MALTtex)
   Maltose [extracellular] ⇌ Maltose [periplasm]

304. maltose transport via ABC system, periplasmatic (MALTabcpp), EC 3.6.3.19
   ATP [cytoplasm] + H2O [cytoplasm] + Maltose [periplasm] → ADP [cytoplasm] + H+ [cytoplasm] + Maltose [cytoplasm] + phosphate [cytoplasm]

305. maltose transport via PEP:Pyr PTS, periplasmatic (MALTptspp)
   Maltose [periplasm] + Phosphoenolpyruvate [cytoplasm] → Maltose 6-phosphate [cytoplasm] + Pyruvate [cytoplasm]

306. (S)-malate(2-) diffusion extracellular to periplasm (MAL_Ltex)
   L-malate [extracellular] ⇌ L-malate [periplasm]

307. na1[c]/malate symporter, periplasmatic (MALNAtpp)
   L-malate [periplasm] + Sodium [periplasm] ⇌ L-malate [cytoplasm] + Sodium [cytoplasm]

308. L-malate reversible transport via proton symport, periplasmatic (MALt2rpp)
   H+ [periplasm] + L-malate [periplasm] ⇌ H+ [cytoplasm] + L-malate [cytoplasm]

309. Malate transport via proton symport (2 H), periplasmatic (MALt2_2pp)
   2 H+ [periplasm] + L-malate [periplasm] → 2 H+ [cytoplasm] + L-malate [cytoplasm]

310. D-Mannose 6-phosphate diffusion extracellular to periplasm (MAN6Ptex)
   D-Mannose 6-phosphate [extracellular] ⇌ D-Mannose 6-phosphate [periplasm]

311. Mannose-6-phosphate transport via phosphate antiport, periplasmatic (MAN6Pt6_2pp)
   D-Mannose 6-phosphate [periplasm] + 2 phosphate [cytoplasm] → D-Mannose 6-phosphate [cytoplasm] + 2 phosphate [periplasm]

312. mannotriose (beta-1,4) diffusion extracellular to periplasm (MANTRtex)
   mannotriose (beta-1,4) [extracellular] ⇌ mannotriose (beta-1,4) [periplasm]

313. mannotriose transport via ABC transporter, periplasmatic (MANTRabcpp)
   ATP [cytoplasm] + H2O [cytoplasm] + mannotriose (beta-1,4) [periplasm] → ADP [cytoplasm] + H+ [cytoplasm] + mannotriose (beta-1,4) [cytoplasm] + phosphate [cytoplasm]

314. D-Mannose diffusion extracellular to periplasm (MANtex)
   D-Mannose [extracellular] ⇌ D-Mannose [periplasm]

315. mannose transport via ABC transporter, periplasmatic (MANabcpp)
   ATP [cytoplasm] + H2O [cytoplasm] + D-Mannose [periplasm] → ADP [cytoplasm] + H+ [cytoplasm] + D-Mannose [cytoplasm] + phosphate [cytoplasm]

316. D-mannose transport via PEP:Pyr PTS, periplasmatic (MANptspp)
   D-Mannose [periplasm] + Phosphoenolpyruvate [cytoplasm] → D-Mannose 6-phosphate [cytoplasm] + Pyruvate [cytoplasm]

317. Melibiose diffusion extracellular to periplasm (MELIBtex)
   Melibiose [extracellular] ⇌ Melibiose [periplasm]

318. melibiose transport via ABC system (import), periplasmatic (MELIBabcpp)
   ATP [cytoplasm] + H2O [cytoplasm] + Melibiose [periplasm] → ADP [cytoplasm] + H+ [cytoplasm] + Melibiose [cytoplasm] + phosphate [cytoplasm]

319. Melibiose transport in via symport, reversible, periplasmatic (MELIBt2rpp)
   H+ [periplasm] + Melibiose [periplasm] ⇌ H+ [cytoplasm] + Melibiose [cytoplasm]

320. methanol diffusion extracellular to periplasm (MEOHtex)
   methanol [extracellular] ⇌ methanol [periplasm]

321. Methanol Diffusion, periplasmatic (MEOHt2pp)
   methanol [periplasm] ⇌ methanol [cytoplasm]

322. L-methionyl-L-alanine diffusion extracellular to periplasm (METALAtex)
   L-methionyl-L-alanine [extracellular] ⇌ L-methionyl-L-alanine [periplasm]

323. L-methionyl-L-alanine transport via ABC system, periplasmatic (METALAabcpp)
   ATP [cytoplasm] + H2O [cytoplasm] + L-methionyl-L-alanine [periplasm] → ADP [cytoplasm] + H+ [cytoplasm] + L-methionyl-L-alanine [cytoplasm] + phosphate [cytoplasm]

324. L-methionine-R-sulfoxide diffusion extracellular to periplasm (METSOX_R_Ltex)
   L-methionine-R-sulfoxide [extracellular] ⇌ L-methionine-R-sulfoxide [periplasm]

325. L-methionine R-oxide transport via ABC system, periplasmatic (METSOX2abcpp)
   ATP [cytoplasm] + H2O [cytoplasm] + L-methionine-R-sulfoxide [periplasm] → ADP [cytoplasm] + H+ [cytoplasm] + L-methionine-R-sulfoxide [cytoplasm] + phosphate [cytoplasm]

326. L-Methionine Sulfoxide diffusion extracellular to periplasm (METSOX_S_Ltex)
   L-Methionine Sulfoxide [extracellular] ⇌ L-Methionine Sulfoxide [periplasm]

327. L-methionine S-oxide transport via ABC system, periplasmatic (METSOX1abcpp)
   ATP [cytoplasm] + H2O [cytoplasm] + L-Methionine Sulfoxide [periplasm] → ADP [cytoplasm] + H+ [cytoplasm] + L-Methionine Sulfoxide [cytoplasm] + phosphate [cytoplasm]

328. D-Methionine diffusion extracellular to periplasm (MET_Dtex)
   D-Methionine [extracellular] ⇌ D-Methionine [periplasm]

329. D-methionine transport via ABC system, periplasmatic (METDabcpp)
   ATP [cytoplasm] + H2O [cytoplasm] + D-Methionine [periplasm] → ADP [cytoplasm] + H+ [cytoplasm] + D-Methionine [cytoplasm] + phosphate [cytoplasm]

330. L-methionine diffusion extracellular to periplasm (MET_Ltex)
   L-methionine [extracellular] ⇌ L-methionine [periplasm]

331. L-methionine transport via ABC system, periplasmatic (METabcpp)
   ATP [cytoplasm] + H2O [cytoplasm] + L-methionine [periplasm] → ADP [cytoplasm] + H+ [cytoplasm] + L-methionine [cytoplasm] + phosphate [cytoplasm]

332. magnesium diffusion extracellular to periplasm (MG2tex)
   magnesium [extracellular] ⇌ magnesium [periplasm]

333. magnesium transport via ABC system, periplasmatic (MG2abcpp)
   ATP [cytoplasm] + H2O [cytoplasm] + magnesium [periplasm] → ADP [cytoplasm] + H+ [cytoplasm] + magnesium [cytoplasm] + phosphate [cytoplasm]

334. magnesium transport in/out via permease (no H+), periplasmatic (MGt5pp)
   magnesium [cytoplasm] ⇌ magnesium [periplasm]

335. Facilitated Diffusion via Aquaporin into Extracellular Space, periplasmatic (MMAt2epp)
   methylammonium [cytoplasm] ⇌ methylammonium [periplasm]

336. methylammonium diffusion extracellular to periplasm (MMAtex)
   methylammonium [extracellular] ⇌ methylammonium [periplasm]

337. Mn2+ diffusion extracellular to periplasm (MN2tex)
   Mn2+ [extracellular] ⇌ Mn2+ [periplasm]

338. manganese transport via ABC system, periplasmatic (MNabcpp)
   ATP [cytoplasm] + H2O [cytoplasm] + Mn2+ [periplasm] → ADP [cytoplasm] + H+ [cytoplasm] + Mn2+ [cytoplasm] + phosphate [cytoplasm]

339. manganese transport in via proton symport, periplasmatic (MNt2pp)
   H+ [periplasm] + Mn2+ [periplasm] → H+ [cytoplasm] + Mn2+ [cytoplasm]

340. D-Mannitol diffusion extracellular to periplasm (MNLtex)
   D-Mannitol [extracellular] ⇌ D-Mannitol [periplasm]

341. mannitol transport via PEP:Pyr PTS, periplasmatic (MNLptspp)
   D-Mannitol [periplasm] + Phosphoenolpyruvate [cytoplasm] → D-Mannitol 1-phosphate [cytoplasm] + Pyruvate [cytoplasm]

342. 3-(n-Morpholino)Propanesulfonic Acid diffusion extracellular to periplasm (MOPStex)
   3-(n-Morpholino)Propanesulfonic Acid [extracellular] ⇌ 3-(n-Morpholino)Propanesulfonic Acid [periplasm]

343. MOPS transport via ABC system, periplasmatic (MOPSabcpp)
   ATP [cytoplasm] + H2O [cytoplasm] + 3-(n-Morpholino)Propanesulfonic Acid [periplasm] → ADP [cytoplasm] + H+ [cytoplasm] + 3-(n-Morpholino)Propanesulfonic Acid [cytoplasm] + phosphate [cytoplasm]

344. methanesulfonate diffusion extracellular to periplasm (MSO3tex)
   methanesulfonate [extracellular] ⇌ methanesulfonate [periplasm]

345. methanesulfonate transport via ABC system (periplasm), periplasmatic (MSO3abcpp)
   ATP [cytoplasm] + H2O [cytoplasm] + methanesulfonate [periplasm] → ADP [cytoplasm] + H+ [cytoplasm] + methanesulfonate [cytoplasm] + phosphate [cytoplasm]

346. Sodium diffusion extracellular to periplasm (NA1tex)
   Sodium [extracellular] ⇌ Sodium [periplasm]

347. Nicotinic acid transport by proton symport reversible, periplasmatic (NACt2rpp)
   H+ [cytoplasm] + Nicotinate [cytoplasm] ⇌ H+ [periplasm] + Nicotinate [periplasm]

348. Nicotinate diffusion extracellular to periplasm (NACtex)
   Nicotinate [extracellular] ⇌ Nicotinate [periplasm]

349. sodium transport out via proton antiport, periplasmatic (NAt3pp)
   H+ [periplasm] + Sodium [cytoplasm] → H+ [cytoplasm] + Sodium [periplasm]

350. Nicotinamide transport by proton symport reversible, periplasmatic (NCAMt2rpp)
   H+ [cytoplasm] + Nicotinamide [cytoplasm] ⇌ H+ [periplasm] + Nicotinamide [periplasm]

351. Nicotinamide diffusion extracellular to periplasm (NCAMtex)
   Nicotinamide [extracellular] ⇌ Nicotinamide [periplasm]

352. Nitrosochloramphenicol diffusion extracellular to periplasm (NCHLPHNCLtex)
   Nitrosochloramphenicol [extracellular] ⇌ Nitrosochloramphenicol [periplasm]

353. Transport of Ammonium ion, periplasmatic (NH4tbpp)
   Ammonium [periplasm] ⇌ Ammonium [cytoplasm]

354. Ammonium diffusion extracellular to periplasm (NH4tex)
   Ammonium [extracellular] ⇌ Ammonium [periplasm]

355. nickel diffusion extracellular to periplasm (NI2tex)
   nickel [extracellular] ⇌ nickel [periplasm]

356. nickel transport via ABC system, periplasmatic (NIabcpp)
   ATP [cytoplasm] + H2O [cytoplasm] + nickel [periplasm] → ADP [cytoplasm] + H+ [cytoplasm] + nickel [cytoplasm] + phosphate [cytoplasm]

357. NMN diffusion extracellular to periplasm (NMNtex)
   NMN [extracellular] ⇌ NMN [periplasm]

358. NMN permease, periplasmatic (NMNPpp)
   NMN [periplasm] → NMN [cytoplasm]

359. Nitrite diffusion extracellular to periplasm (NO2tex)
   Nitrite [extracellular] ⇌ Nitrite [periplasm]

360. nitrite transport in via proton symport, reversible, periplasmatic (NO2t2rpp)
   H+ [periplasm] + Nitrite [periplasm] ⇌ H+ [cytoplasm] + Nitrite [cytoplasm]

361. Nitrate diffusion extracellular to periplasm (NO3tex)
   Nitrate [extracellular] ⇌ Nitrate [periplasm]

362. nitrate transport via ABC system, periplasmatic (NO3abcpp), EC 3.6.3.26
   ATP [cytoplasm] + H2O [cytoplasm] + Nitrate [periplasm] → ADP [cytoplasm] + H+ [cytoplasm] + Nitrate [cytoplasm] + phosphate [cytoplasm]

363. nitrate transport in via proton symport, periplasmatic (NO3t2pp)
   H+ [periplasm] + Nitrate [periplasm] → H+ [cytoplasm] + Nitrate [cytoplasm]

364. Nitrazepam, Benzalin, Neozepam diffusion extracellular to periplasm (NZPtex)
   Nitrazepam, Benzalin, Neozepam [extracellular] ⇌ Nitrazepam, Benzalin, Neozepam [periplasm]

365. O2 transport in via diffusion, periplasmatic (O2t5ipp)
   O2 [periplasm] → O2 [cytoplasm]

366. O2 diffusion extracellular to periplasm (O2tex)
   O2 [extracellular] ⇌ O2 [periplasm]

367. octadecanoate (n-C18:0) diffusion extracellular to periplasm (OCDCAtex)
   octadecanoate (n-C18:0) [extracellular] ⇌ octadecanoate (n-C18:0) [periplasm]

368. Octadecanoate transport via proton symport, periplasmatic (OCDCAt2pp)
   H+ [periplasm] + octadecanoate (n-C18:0) [periplasm] → H+ [cytoplasm] + octadecanoate (n-C18:0) [cytoplasm]

369. Oxalate secretion by diffusion, periplasmatic (OXAtepp)
   oxalate(2-) [cytoplasm] → oxalate(2-) [periplasm]

370. oxalate(2-) diffusion extracellular to periplasm (OXAtex)
   oxalate(2-) [extracellular] ⇌ oxalate(2-) [periplasm]

371. Lead diffusion extracellular to periplasm (PBtex)
   Lead [extracellular] ⇌ Lead [periplasm]

372. Lead (Pb+2) ABC transporter, periplasmatic (PBtpp)
   ATP [cytoplasm] + H2O [cytoplasm] + Lead [cytoplasm] → ADP [cytoplasm] + H+ [cytoplasm] + Lead [periplasm] + phosphate [cytoplasm]

373. Protoheme diffusion extracellular to periplasm (PHEMEtex)
   Protoheme [extracellular] ⇌ Protoheme [periplasm]

374. Heme transport via ABC system, periplasmatic (HEMEtipp)
   ATP [cytoplasm] + H2O [cytoplasm] + Protoheme [periplasm] → ADP [cytoplasm] + H+ [cytoplasm] + Protoheme [cytoplasm] + phosphate [cytoplasm]

375. L-phenylalanine diffusion extracellular to periplasm (PHE_Ltex)
   L-phenylalanine [extracellular] ⇌ L-phenylalanine [periplasm]

376. L-phenylalanine reversible transport via proton symport, periplasmatic (PHEt2rpp)
   H+ [periplasm] + L-phenylalanine [periplasm] ⇌ H+ [cytoplasm] + L-phenylalanine [cytoplasm]

377. phosphate transport via ABC system, periplasmatic (PIabcpp)
   ATP [cytoplasm] + H2O [cytoplasm] + phosphate [periplasm] → ADP [cytoplasm] + H+ [cytoplasm] + 2 phosphate [cytoplasm]

378. PIt6b irreversible, periplasmatic (PIt6bipp)
   H+ [periplasm] + phosphate [periplasm] → H+ [cytoplasm] + phosphate [cytoplasm]

379. PIt7ir, periplasmatic (PIt7irpp)
   3 Sodium [periplasm] + phosphate [periplasm] → 3 Sodium [cytoplasm] + phosphate [cytoplasm]

380. hydrogenphosphate diffusion extracellular to periplasm (PItex)
   phosphate [extracellular] ⇌ phosphate [periplasm]

381. (R)-Pantothenate diffusion extracellular to periplasm (PNTO_Rtex)
   (R)-Pantothenate [extracellular] ⇌ (R)-Pantothenate [periplasm]

382. Pantothenate sodium symporter, periplasmatic (PNTOt4pp)
   Sodium [periplasm] + (R)-Pantothenate [periplasm] → Sodium [cytoplasm] + (R)-Pantothenate [cytoplasm]

383. Diphosphate exporter, periplasmatic (PPItepp)
   Diphosphate [cytoplasm] → Diphosphate [periplasm]

384. Diphosphate diffusion extracellular to periplasm (PPItex)
   Diphosphate [extracellular] ⇌ Diphosphate [periplasm]

385. Phenylpropanoate diffusion extracellular to periplasm (PPPNtex)
   Phenylpropanoate [extracellular] ⇌ Phenylpropanoate [periplasm]

386. 3-phenylpropionate transport via proton symport, reversible, periplasmatic (PPPNt2rpp)
   H+ [periplasm] + Phenylpropanoate [periplasm] ⇌ H+ [cytoplasm] + Phenylpropanoate [cytoplasm]

387. L-proline diffusion extracellular to periplasm (PRO_Ltex)
   L-proline [extracellular] ⇌ L-proline [periplasm]

388. Transport of Proline via Pat4, periplasmatic (PROPAT4tepp)
   L-proline [periplasm] ⇌ L-proline [cytoplasm]

389. L-proline transport via ABC system, periplasmatic (PROabcpp)
   ATP [cytoplasm] + H2O [cytoplasm] + L-proline [periplasm] → ADP [cytoplasm] + H+ [cytoplasm] + phosphate [cytoplasm] + L-proline [cytoplasm]

390. L proline transport in via proton symport, periplasmatic (PROt2pp)
   H+ [periplasm] + L-proline [periplasm] → H+ [cytoplasm] + L-proline [cytoplasm]

391. Na+/Proline-L Symporter, periplasmatic (PROt4pp)
   Sodium [periplasm] + L-proline [periplasm] → Sodium [cytoplasm] + L-proline [cytoplasm]

392. Putrescine diffusion extracellular to periplasm (PTRCtex)
   Putrescine [extracellular] ⇌ Putrescine [periplasm]

393. Putrescine-ABC transport, periplasmatic (PTRCabcpp), EC 3.6.3.31
   ATP [cytoplasm] + H2O [cytoplasm] + Putrescine [periplasm] → ADP [cytoplasm] + H+ [cytoplasm] + phosphate [cytoplasm] + Putrescine [cytoplasm]

394. R406 diffusion extracellular to periplasm (R406tex)
   R406 [extracellular] ⇌ R406 [periplasm]

395. R788 (Fostamatinib) diffusion extracellular to periplasm (R788tex)
   R788 (Fostamatinib) [extracellular] ⇌ R788 (Fostamatinib) [periplasm]

396. Raffinose diffusion extracellular to periplasm (RAFFINtex)
   Raffinose [extracellular] ⇌ Raffinose [periplasm]

397. raffinose transport via ABC system (import), periplasmatic (RAFFabcpp)
   ATP [cytoplasm] + H2O [cytoplasm] + Raffinose [periplasm] → ADP [cytoplasm] + H+ [cytoplasm] + phosphate [cytoplasm] + Raffinose [cytoplasm]

398. Riboflavin diffusion extracellular to periplasm (RIBFLVtex)
   Riboflavin [extracellular] ⇌ Riboflavin [periplasm]

399. riboflavin transport in via proton symport reversible, periplasmatic (RIBFLVt2rpp)
   H+ [periplasm] + Riboflavin [periplasm] ⇌ H+ [cytoplasm] + Riboflavin [cytoplasm]

400. D-ribose diffusion extracellular to periplasm (RIB_Dtex)
   D-ribose [extracellular] ⇌ D-ribose [periplasm]

401. D-ribose transport via ABC system, periplasmatic (RIBabcpp), EC 3.6.3.17
   ATP [cytoplasm] + H2O [cytoplasm] + D-ribose [periplasm] → ADP [cytoplasm] + H+ [cytoplasm] + phosphate [cytoplasm] + D-ribose [cytoplasm]

402. D-ribose transport out via ABC system, periplasmatic (RIBABCtepp)
   ATP [cytoplasm] + H2O [cytoplasm] + D-ribose [cytoplasm] → ADP [cytoplasm] + H+ [cytoplasm] + phosphate [cytoplasm] + D-ribose [periplasm]

403. L-Rhamnose diffusion extracellular to periplasm (RMNtex)
   L-Rhamnose [extracellular] ⇌ L-Rhamnose [periplasm]

404. L-rhamnose transport via proton symport, periplasmatic (RMNt2pp)
   H+ [periplasm] + L-Rhamnose [periplasm] ⇌ H+ [cytoplasm] + L-Rhamnose [cytoplasm]

405. Salicin diffusion extracellular to periplasm (SALCNtex)
   Salicin [extracellular] ⇌ Salicin [periplasm]

406. salicin transport via PEP:Pyr PTS, periplasmatic (SALCptspp)
   Phosphoenolpyruvate [cytoplasm] + Salicin [periplasm] → Pyruvate [cytoplasm] + Salicin 6-phosphate [cytoplasm]

407. D-glucitol diffusion extracellular to periplasm (SBT_Dtex)
   D-glucitol [extracellular] ⇌ D-glucitol [periplasm]

408. D sorbitol transport via PEPPyr PTS, periplasmatic (SBTptspp)
   Phosphoenolpyruvate [cytoplasm] + D-glucitol [periplasm] → Pyruvate [cytoplasm] + D-Sorbitol 6-phosphate [cytoplasm]

409. D-serine diffusion extracellular to periplasm (SER_Dtex)
   D-serine [extracellular] ⇌ D-serine [periplasm]

410. d_Serine transport via proton symport, periplasmatic (DSERt2rpp)
   H+ [periplasm] + D-serine [periplasm] ⇌ H+ [cytoplasm] + D-serine [cytoplasm]

411. L-serine diffusion extracellular to periplasm (SER_Ltex)
   L-serine [extracellular] ⇌ L-serine [periplasm]

412. L-serine reversible transport via proton symport, periplasmatic (SERt2rpp)
   H+ [periplasm] + L-serine [periplasm] ⇌ H+ [cytoplasm] + L-serine [cytoplasm]

413. Siroheme diffusion extracellular to periplasm (SHEMEtex)
   Siroheme [extracellular] ⇌ Siroheme [periplasm]

414. Siroheme transport via ABC system, periplasmatic (SHEMEabcpp)
   ATP [cytoplasm] + H2O [cytoplasm] + Siroheme [periplasm] → ADP [cytoplasm] + H+ [cytoplasm] + phosphate [cytoplasm] + Siroheme [cytoplasm]

415. sulfate diffusion extracellular to periplasm (SO4tex)
   sulfate [extracellular] ⇌ sulfate [periplasm]

416. sulfate transport in via proton symport, periplasmatic (SO4t2pp)
   H+ [periplasm] + sulfate [periplasm] ⇌ H+ [cytoplasm] + sulfate [cytoplasm]

417. sulfate transport via ABC system, periplasmatic (SULabcpp), EC 3.6.3.25
   ATP [cytoplasm] + H2O [cytoplasm] + sulfate [periplasm] → ADP [cytoplasm] + H+ [cytoplasm] + phosphate [cytoplasm] + sulfate [cytoplasm]

418. Spermidine diffusion extracellular to periplasm (SPMDtex)
   Spermidine [extracellular] ⇌ Spermidine [periplasm]

419. spermidine transport via ABC system, periplasmatic (SPMDabcpp), EC 3.6.3.31
   ATP [cytoplasm] + H2O [cytoplasm] + Spermidine [periplasm] → ADP [cytoplasm] + H+ [cytoplasm] + phosphate [cytoplasm] + Spermidine [cytoplasm]

420. L-Sorbose diffusion extracellular to periplasm (SRB_Ltex)
   L-Sorbose [extracellular] ⇌ L-Sorbose [periplasm]

421. L-sorbose transport via ABC system, periplasmatic (SRB_Labcpp)
   ATP [cytoplasm] + H2O [cytoplasm] + L-Sorbose [periplasm] → ADP [cytoplasm] + H+ [cytoplasm] + phosphate [cytoplasm] + L-Sorbose [cytoplasm]

422. Stachyose diffusion extracellular to periplasm (STYStex)
   Stachyose [extracellular] ⇌ Stachyose [periplasm]

423. stachyose transport via ABC system (import), periplasmatic (STYSabcpp)
   ATP [cytoplasm] + H2O [cytoplasm] + Stachyose [periplasm] → ADP [cytoplasm] + H+ [cytoplasm] + phosphate [cytoplasm] + Stachyose [cytoplasm]

424. Succinate diffusion extracellular to periplasm (SUCCtex)
   Succinate [extracellular] ⇌ Succinate [periplasm]

425. succinate transport via proton symport (2 H), periplasmatic (SUCCt2_2pp)
   2 H+ [periplasm] + Succinate [periplasm] → 2 H+ [cytoplasm] + Succinate [cytoplasm]

426. Succinate transport via diffusion, periplasmatic (SUCCtpp)
   Succinate [cytoplasm] ⇌ Succinate [periplasm]

427. Succintate transport via proton symport (3 H), periplasmatic (SUCCt2_3pp)
   3 H+ [periplasm] + Succinate [periplasm] → 3 H+ [cytoplasm] + Succinate [cytoplasm]

428. Sucrose diffusion extracellular to periplasm (SUCRtex)
   Sucrose [extracellular] ⇌ Sucrose [periplasm]

429. sucrose transport via PEP:Pyr PTS, periplasmatic (SUCptspp)
   Phosphoenolpyruvate [cytoplasm] + Sucrose [periplasm] → Pyruvate [cytoplasm] + Sucrose 6-phosphate [cytoplasm]

430. sulfoacetate diffusion extracellular to periplasm (SULFACtex)
   sulfoacetate [extracellular] ⇌ sulfoacetate [periplasm]

431. sulfoacetate transport via ABC system, periplasmatic (SULFACabcpp)
   ATP [cytoplasm] + H2O [cytoplasm] + sulfoacetate [periplasm] → ADP [cytoplasm] + H+ [cytoplasm] + phosphate [cytoplasm] + sulfoacetate [cytoplasm]

432. Taurine diffusion extracellular to periplasm (TAURtex)
   Taurine [extracellular] ⇌ Taurine [periplasm]

433. taurine transport via ABC system, periplasmatic (TAURabcpp), EC 3.6.3.36
   ATP [cytoplasm] + H2O [cytoplasm] + Taurine [periplasm] → ADP [cytoplasm] + H+ [cytoplasm] + phosphate [cytoplasm] + Taurine [cytoplasm]

434. Taurocholate diffusion extracellular to periplasm (TCHOLAtex)
   taurocholate [extracellular] ⇌ taurocholate [periplasm]

435. taurochenodeoxycholate diffusion extracellular to periplasm (TDCHOLAtex)
   taurochenodeoxycholate [extracellular] ⇌ taurochenodeoxycholate [periplasm]

436. Taurodeoxycholic acid diffusion extracellular to periplasm (TDECHOLAtex)
   Taurodeoxycholic acid [extracellular] ⇌ Taurodeoxycholic acid [periplasm]

437. Thiamin diffusion extracellular to periplasm (THMtex)
   Thiamin [extracellular] ⇌ Thiamin [periplasm]

438. thiamine transport via ABC system, periplasmatic (THMabcpp)
   ATP [cytoplasm] + H2O [cytoplasm] + Thiamin [periplasm] → ADP [cytoplasm] + H+ [cytoplasm] + phosphate [cytoplasm] + Thiamin [cytoplasm]

439. Thiamine Transport in via Proton Antiport, periplasmatic (THMt3pp)
   H+ [cytoplasm] + Thiamin [periplasm] ⇌ H+ [periplasm] + Thiamin [cytoplasm]

440. L-threonine diffusion extracellular to periplasm (THR_Ltex)
   L-threonine [extracellular] ⇌ L-threonine [periplasm]

441. L-threonine reversible transport via proton symport, periplasmatic (THRt2rpp)
   H+ [periplasm] + L-threonine [periplasm] ⇌ H+ [cytoplasm] + L-threonine [cytoplasm]

442. Thymidine diffusion extracellular to periplasm (THYMDtex)
   Thymidine [extracellular] ⇌ Thymidine [periplasm]

443. Thymidine Transport in via Proton Symport Reversible, periplasmatic (THMDt2rpp)
   H+ [periplasm] + Thymidine [periplasm] ⇌ H+ [cytoplasm] + Thymidine [cytoplasm]

444. Trimethylamine N-oxide diffusion extracellular to periplasm (TMAOtex)
   Trimethylamine N-oxide [extracellular] ⇌ Trimethylamine N-oxide [periplasm]

445. trimethylamine diffusion extracellular to periplasm (TMAtex)
   trimethylamine [extracellular] ⇌ trimethylamine [periplasm]

446. Trimethylamine transport via proton symport, reversible, periplasmatic (TMAt2rpp)
   H+ [periplasm] + trimethylamine [periplasm] ⇌ H+ [cytoplasm] + trimethylamine [cytoplasm]

447. Trehalose diffusion extracellular to periplasm (TREtex)
   Trehalose [extracellular] ⇌ Trehalose [periplasm]

448. trehalose transport via PEP:Pyr PTS, periplasmatic (TREptspp), EC 2.7.1.69
   Phosphoenolpyruvate [cytoplasm] + Trehalose [periplasm] → Pyruvate [cytoplasm] + alpha,alpha-Trehalose 6-phosphate [cytoplasm]

449. L-tryptophan diffusion extracellular to periplasm (TRP_Ltex)
   L-tryptophan [extracellular] ⇌ L-tryptophan [periplasm]

450. L-tryptophan reversible transport via proton symport, periplasmatic (TRPt2rpp)
   H+ [periplasm] + L-tryptophan [periplasm] ⇌ H+ [cytoplasm] + L-tryptophan [cytoplasm]

451. thiosulfate(2-) diffusion extracellular to periplasm (TSULtex)
   thiosulfate(2-) [extracellular] ⇌ thiosulfate(2-) [periplasm]

452. thiosulfate transport via ABC system, periplasmatic (TSULabcpp), EC 3.6.3.25
   ATP [cytoplasm] + H2O [cytoplasm] + thiosulfate(2-) [periplasm] → ADP [cytoplasm] + H+ [cytoplasm] + phosphate [cytoplasm] + thiosulfate(2-) [cytoplasm]

453. tetradecanoate (n-C14:0) diffusion extracellular to periplasm (TTDCAtex)
   tetradecanoate (n-C14:0) [extracellular] ⇌ tetradecanoate (n-C14:0) [periplasm]

454. Tetradecanoate transport via proton symport, periplasmatic (TTDCAt2pp)
   H+ [periplasm] + tetradecanoate (n-C14:0) [periplasm] → H+ [cytoplasm] + tetradecanoate (n-C14:0) [cytoplasm]

455. tyraminium diffusion extracellular to periplasm (TYMtex)
   Tyramine [extracellular] ⇌ Tyramine [periplasm]

456. Tyramine transport in via proton symport reversible, periplasmatic (TYMt2rpp)
   H+ [periplasm] + Tyramine [periplasm] ⇌ H+ [cytoplasm] + Tyramine [cytoplasm]

457. L-tyrosine diffusion extracellular to periplasm (TYR_Ltex)
   L-tyrosine [extracellular] ⇌ L-tyrosine [periplasm]

458. uracil diffusion extracellular to periplasm (URAtex)
   uracil [extracellular] ⇌ uracil [periplasm]

459. uracil transport in via proton symport, periplasmatic (URAt2pp)
   H+ [periplasm] + uracil [periplasm] → H+ [cytoplasm] + uracil [cytoplasm]

460. Urea diffusion extracellular to periplasm (UREAtex)
   Urea [extracellular] ⇌ Urea [periplasm]

461. Urea Transport via Facilitate Diffusion, periplasmatic (UREAtpp)
   Urea [periplasm] ⇌ Urea [cytoplasm]

462. Uridine diffusion extracellular to periplasm (URItex)
   Uridine [extracellular] ⇌ Uridine [periplasm]

463. Uridine Transport in via Proton Symport Reversible, periplasmatic (URIt2rpp)
   H+ [periplasm] + Uridine [periplasm] ⇌ H+ [cytoplasm] + Uridine [cytoplasm]

464. L-valine diffusion extracellular to periplasm (VAL_Ltex)
   L-valine [extracellular] ⇌ L-valine [periplasm]

465. L-valine transport via ABC system, periplasmatic (VALabcpp)
   ATP [cytoplasm] + H2O [cytoplasm] + L-valine [periplasm] → ADP [cytoplasm] + H+ [cytoplasm] + phosphate [cytoplasm] + L-valine [cytoplasm]

466. L-valine reversible transport via proton symport, periplasmatic (VALt2rpp)
   H+ [periplasm] + L-valine [periplasm] ⇌ H+ [cytoplasm] + L-valine [cytoplasm]

467. Xanthine diffusion extracellular to periplasm (XANtex)
   Xanthine [extracellular] ⇌ Xanthine [periplasm]

468. xanthine transport in via proton symport, periplasmatic (XANt2pp)
   H+ [periplasm] + Xanthine [periplasm] → H+ [cytoplasm] + Xanthine [cytoplasm]

469. Xylooligosaccharide, xylotetraose diffusion extracellular to periplasm (XYLOTTRtex)
   Xylooligosaccharide, xylotetraose [extracellular] ⇌ Xylooligosaccharide, xylotetraose [periplasm]

470. Xylotetraose transport via ABC system, periplasmatic (XYLOTTRabcpp)
   ATP [cytoplasm] + H2O [cytoplasm] + Xylooligosaccharide, xylotetraose [periplasm] → ADP [cytoplasm] + H+ [cytoplasm] + phosphate [cytoplasm] + Xylooligosaccharide, xylotetraose [cytoplasm]

471. aldehydo-D-xylose diffusion extracellular to periplasm (XYL_Dtex)
   aldehydo-D-xylose [extracellular] ⇌ aldehydo-D-xylose [periplasm]

472. D-xylose transport via ABC system, periplasmatic (XYLabcpp)
   ATP [cytoplasm] + H2O [cytoplasm] + aldehydo-D-xylose [periplasm] → ADP [cytoplasm] + H+ [cytoplasm] + phosphate [cytoplasm] + aldehydo-D-xylose [cytoplasm]

473. D-Xylose Reversible Transport, periplasmatic (XYLtpp)
   aldehydo-D-xylose [periplasm] ⇌ aldehydo-D-xylose [cytoplasm]

474. Zinc diffusion extracellular to periplasm (ZN2tex)
   Zinc [extracellular] ⇌ Zinc [periplasm]

475. zinc transport via ABC system, periplasmatic (ZNabcpp), EC 3.6.3.5
   ATP [cytoplasm] + H2O [cytoplasm] + Zinc [periplasm] → ADP [cytoplasm] + H+ [cytoplasm] + phosphate [cytoplasm] + Zinc [cytoplasm]